A KEGG organism pathway
Organism: Enterobacter hormaechei subsp. hoffmannii ECR091 (Prokaryotes > Bacteria > Enterobacteria > Enterobacter) (part 1 of 2)
Genes are placed on KEGG's reference pathway by orthology. The organism may not use every step.

[Reaction sequence 1]
1. L-Glutamate => L-Glutamyl-tRNA(Glu). tRNA(Glu) + L-Glutamate + ATP <=> L-Glutamyl-tRNA(Glu) + Diphosphate + AMP (R05578, EC 6.1.1.17). Catalysed by glutamyl-tRNA synthetase: gltX (ECR091_15350).
2. L-Glutamyl-tRNA(Glu) => (S)-4-Amino-5-oxopentanoate. L-Glutamyl-tRNA(Glu) + NADPH + H+ <=> (S)-4-Amino-5-oxopentanoate + tRNA(Glu) + NADP+ (R04109, EC 1.2.1.70). Catalysed by glutamyl-tRNA reductase: hemA (ECR091_12080).
3. (S)-4-Amino-5-oxopentanoate => 5-Aminolevulinate. 5-Aminolevulinate <=> (S)-4-Amino-5-oxopentanoate (R02272, EC 5.4.3.8). Catalysed by glutamate-1-semialdehyde 2,1-aminomutase: ECR091_03965.
4. 5-Aminolevulinate => Porphobilinogen. 2 5-Aminolevulinate <=> Porphobilinogen + 2 H2O (R00036, EC 4.2.1.24). Catalysed by porphobilinogen synthase: ECR091_04625.
5. Porphobilinogen => Hydroxymethylbilane. 4 Porphobilinogen + H2O <=> Hydroxymethylbilane + 4 Ammonia (R00084, EC 2.5.1.61). Catalysed by hydroxymethylbilane synthase: hemC (ECR091_01080).
6. Hydroxymethylbilane => Uroporphyrinogen III. Hydroxymethylbilane <=> Uroporphyrinogen III + H2O (R03165, EC 4.2.1.75). Catalysed by uroporphyrinogen-III synthase: hemD (ECR091_01075).
7. Uroporphyrinogen III => Coproporphyrinogen III. Uroporphyrinogen III <=> Coproporphyrinogen III + 4 CO2 (R03197, EC 4.1.1.37). Catalysed by uroporphyrinogen decarboxylase: hemE (ECR091_01480).
8. Coproporphyrinogen III => Protoporphyrinogen IX. Coproporphyrinogen III + Oxygen <=> Protoporphyrinogen IX + 2 CO2 + 2 H2O (R03220, EC 1.3.3.3). Catalysed by coproporphyrinogen III oxidase: ECR091_15485. Alternatively: Coproporphyrinogen III + 2 S-Adenosyl-L-methionine <=> Protoporphyrinogen IX + 2 CO2 + 2 L-Methionine + 2 5'-Deoxyadenosine (R06895, EC 1.3.98.3). Catalysed by oxygen-independent coproporphyrinogen III oxidase: ECR091_21820.
9. Protoporphyrinogen IX => Protoporphyrin. Protoporphyrinogen IX + 3 Quinone <=> Protoporphyrin + 3 Hydroquinone (R09489, EC 1.3.5.3). Catalysed by menaquinone-dependent protoporphyrinogen oxidase: hemG (ECR091_21020).
10. Protoporphyrin => Heme. Protoporphyrin + Fe2+ <=> Heme + 2 H+ (R00310, EC 4.98.1.1). Catalysed by protoporphyrin/coproporphyrin ferrochelatase: ECR091_05235.

[Reaction sequence 2]
1. Malonyl-[acyl-carrier protein] => Malonyl-[acp] methyl ester. S-Adenosyl-L-methionine + Malonyl-[acyl-carrier protein] <=> S-Adenosyl-L-homocysteine + Malonyl-[acp] methyl ester (R09543, EC 2.1.1.197). Catalysed by malonyl-CoA O-methyltransferase: ECR091_06635.
2. Malonyl-[acp] methyl ester => 3-Ketoglutaryl-[acp] methyl ester. Malonyl-[acp] methyl ester + Malonyl-[acyl-carrier protein] <=> 3-Ketoglutaryl-[acp] methyl ester + CO2 + Acyl-carrier protein (R10115, EC 2.3.1.179, 2.3.1.41). Catalysed by 3-oxoacyl-[acyl-carrier-protein] synthase I: ECR091_15185, ECR091_20750; 3-oxoacyl-[acyl-carrier-protein] synthase II: ECR091_08230, ECR091_20765.
3. 3-Ketoglutaryl-[acp] methyl ester => 3-Hydroxyglutaryl-[acp] methyl ester. 3-Ketoglutaryl-[acp] methyl ester + NADPH + H+ <=> 3-Hydroxyglutaryl-[acp] methyl ester + NADP+ (R10116, EC 1.1.1.100). Catalysed by 3-oxoacyl-[acyl-carrier protein] reductase: ECR091_05855, fabG (ECR091_08220), fabG (ECR091_20760).
4. 3-Hydroxyglutaryl-[acp] methyl ester => Enoylglutaryl-[acp] methyl ester. 3-Hydroxyglutaryl-[acp] methyl ester <=> Enoylglutaryl-[acp] methyl ester + H2O (R10117, EC 4.2.1.59). Catalysed by 3-hydroxyacyl-[acyl-carrier-protein] dehydratase: ECR091_04085.
5. Enoylglutaryl-[acp] methyl ester => Glutaryl-[acp] methyl ester. Enoylglutaryl-[acp] methyl ester + NADPH + H+ <=> Glutaryl-[acp] methyl ester + NADP+ (R10118, EC 1.3.1.10). Catalysed by enoyl-[acyl-carrier protein] reductase I: ECR091_11575.
6. Glutaryl-[acp] methyl ester => 3-Ketopimeloyl-[acp] methyl ester. Glutaryl-[acp] methyl ester + Malonyl-[acyl-carrier protein] <=> 3-Ketopimeloyl-[acp] methyl ester + CO2 + Acyl-carrier protein (R10119, EC 2.3.1.179, 2.3.1.41). Catalysed by 3-oxoacyl-[acyl-carrier-protein] synthase I: ECR091_15185, ECR091_20750; 3-oxoacyl-[acyl-carrier-protein] synthase II: ECR091_08230, ECR091_20765.
7. 3-Ketopimeloyl-[acp] methyl ester => 3-Hydroxypimeloyl-[acp] methyl ester. 3-Ketopimeloyl-[acp] methyl ester + NADPH + H+ <=> 3-Hydroxypimeloyl-[acp] methyl ester + NADP+ (R10120, EC 1.1.1.100). Catalysed by 3-oxoacyl-[acyl-carrier protein] reductase: ECR091_05855, fabG.
8. 3-Hydroxypimeloyl-[acp] methyl ester => Enoylpimeloyl-[acp] methyl ester. 3-Hydroxypimeloyl-[acp] methyl ester <=> Enoylpimeloyl-[acp] methyl ester + H2O (R10121, EC 4.2.1.59). Catalysed by 3-hydroxyacyl-[acyl-carrier-protein] dehydratase: ECR091_04085.
9. Enoylpimeloyl-[acp] methyl ester => Pimeloyl-[acyl-carrier protein] methyl ester. Enoylpimeloyl-[acp] methyl ester + NADPH + H+ <=> Pimeloyl-[acyl-carrier protein] methyl ester + NADP+ (R10122, EC 1.3.1.10). Catalysed by enoyl-[acyl-carrier protein] reductase I: ECR091_11575.
10. Pimeloyl-[acyl-carrier protein] methyl ester => Pimeloyl-[acyl-carrier protein]. Pimeloyl-[acyl-carrier protein] methyl ester + H2O <=> Pimeloyl-[acyl-carrier protein] + Methanol (R09725, EC 3.1.1.85). Catalysed by pimeloyl-[acyl-carrier protein] methyl ester esterase: ECR091_20410.

[Reaction sequence 3]
1. GTP => 2,5-Diamino-6-(5-phospho-D-ribosylamino)pyrimidin-4(3H)-one. GTP + 4 H2O <=> Formate + 2,5-Diamino-6-(5-phospho-D-ribosylamino)pyrimidin-4(3H)-one + 2 Orthophosphate (R00425, EC 3.5.4.25). Catalysed by GTP cyclohydrolase II: ribA (ECR091_11640).
2. 2,5-Diamino-6-(5-phospho-D-ribosylamino)pyrimidin-4(3H)-one => 5-Amino-6-(5'-phosphoribosylamino)uracil. 2,5-Diamino-6-(5-phospho-D-ribosylamino)pyrimidin-4(3H)-one + H2O <=> 5-Amino-6-(5'-phosphoribosylamino)uracil + Ammonia (R03459, EC 3.5.4.26). Catalysed by diaminohydroxyphosphoribosylaminopyrimidine deaminase / 5-amino-6-(5-phosphoribosylamino)uracil reductase: ribD (ECR091_04845).
3. 5-Amino-6-(5'-phosphoribosylamino)uracil => 5-Amino-6-(5'-phospho-D-ribitylamino)uracil. 5-Amino-6-(5'-phospho-D-ribitylamino)uracil + NADP+ <=> 5-Amino-6-(5'-phosphoribosylamino)uracil + NADPH + H+ (R03458, EC 1.1.1.193). Catalysed by diaminohydroxyphosphoribosylaminopyrimidine deaminase / 5-amino-6-(5-phosphoribosylamino)uracil reductase: ribD.
4. 5-Amino-6-(5'-phospho-D-ribitylamino)uracil => 5-Amino-6-(1-D-ribitylamino)uracil. 5-Amino-6-(5'-phospho-D-ribitylamino)uracil + H2O <=> 5-Amino-6-(1-D-ribitylamino)uracil + Orthophosphate (R07280, EC 3.1.3.104). Catalysed by FMN hydrolase / 5-amino-6-(5-phospho-D-ribitylamino)uracil phosphatase: ECR091_07015; FMN hydrolase / 5-amino-6-(5-phospho-D-ribitylamino)uracil phosphatase: ECR091_01110.
5. New starting compound: D-Ribulose 5-phosphate => L-3,4-Dihydroxybutan-2-one 4-phosphate. D-Ribulose 5-phosphate <=> L-3,4-Dihydroxybutan-2-one 4-phosphate + Formate (R07281, EC 4.1.99.12). Catalysed by 3,4-dihydroxy 2-butanone 4-phosphate synthase: ribB (ECR091_18630).
6. 5-Amino-6-(1-D-ribitylamino)uracil + L-3,4-Dihydroxybutan-2-one 4-phosphate => 6,7-Dimethyl-8-(D-ribityl)lumazine. 5-Amino-6-(1-D-ribitylamino)uracil + L-3,4-Dihydroxybutan-2-one 4-phosphate <=> 6,7-Dimethyl-8-(D-ribityl)lumazine + 2 H2O + Orthophosphate (R04457, EC 2.5.1.78). Catalysed by 6,7-dimethyl-8-ribityllumazine synthase: ribH (ECR091_04850).
7. 6,7-Dimethyl-8-(D-ribityl)lumazine => Riboflavin. 2 6,7-Dimethyl-8-(D-ribityl)lumazine <=> Riboflavin + 5-Amino-6-(1-D-ribitylamino)uracil (R00066, EC 2.5.1.9). Catalysed by riboflavin synthase: ECR091_09285.
8. Riboflavin => FMN. ATP + Riboflavin <=> ADP + FMN (R00549, EC 2.7.1.26). Catalysed by riboflavin kinase / FMN adenylyltransferase: ECR091_03385.
9. FMN => FAD. ATP + FMN <=> Diphosphate + FAD (R00161, EC 2.7.7.2). Catalysed by riboflavin kinase / FMN adenylyltransferase: ECR091_03385.

[Reaction sequence 4]
1. Chorismate <=> Isochorismate (R01717, EC 5.4.4.2). Catalysed by menaquinone-specific isochorismate synthase: ECR091_14900.
2. Isochorismate => 2-Succinyl-5-enolpyruvyl-6-hydroxy-3-cyclohexene-1-carboxylate. Isochorismate + 2-Oxoglutarate <=> 2-Succinyl-5-enolpyruvyl-6-hydroxy-3-cyclohexene-1-carboxylate + CO2 (R08165, EC 2.2.1.9). Catalysed by 2-succinyl-5-enolpyruvyl-6-hydroxy-3-cyclohexene-1-carboxylate synthase: ECR091_14895.
3. 2-Succinyl-5-enolpyruvyl-6-hydroxy-3-cyclohexene-1-carboxylate => (1R,6R)-6-Hydroxy-2-succinylcyclohexa-2,4-diene-1-carboxylate. 2-Succinyl-5-enolpyruvyl-6-hydroxy-3-cyclohexene-1-carboxylate <=> (1R,6R)-6-Hydroxy-2-succinylcyclohexa-2,4-diene-1-carboxylate + Pyruvate (R08166, EC 4.2.99.20). Catalysed by 2-succinyl-6-hydroxy-2,4-cyclohexadiene-1-carboxylate synthase: ECR091_14890.
4. (1R,6R)-6-Hydroxy-2-succinylcyclohexa-2,4-diene-1-carboxylate => 2-Succinylbenzoate. 2-Succinylbenzoate + H2O <=> (1R,6R)-6-Hydroxy-2-succinylcyclohexa-2,4-diene-1-carboxylate (R04031, EC 4.2.1.113). Catalysed by o-succinylbenzoate synthase: ECR091_14880.
5. 2-Succinylbenzoate => 2-Succinylbenzoyl-CoA. ATP + 2-Succinylbenzoate + CoA <=> AMP + Diphosphate + 2-Succinylbenzoyl-CoA (R04030, EC 6.2.1.26). Catalysed by o-succinylbenzoate---CoA ligase: ECR091_14875.
6. 2-Succinylbenzoyl-CoA => 1,4-Dihydroxy-2-naphthoyl-CoA. 2-Succinylbenzoyl-CoA <=> 1,4-Dihydroxy-2-naphthoyl-CoA + H2O (R07263, EC 4.1.3.36). Catalysed by naphthoate synthase: ECR091_14885.
7. 1,4-Dihydroxy-2-naphthoyl-CoA => 1,4-Dihydroxy-2-naphthoate. 1,4-Dihydroxy-2-naphthoyl-CoA + H2O <=> 1,4-Dihydroxy-2-naphthoate + CoA (R07262, EC 3.1.2.28). Catalysed by 1,4-dihydroxy-2-naphthoyl-CoA hydrolase: ECR091_08965.
8. 1,4-Dihydroxy-2-naphthoate + all-trans-Polyprenyl diphosphate => Demethylmenaquinol. all-trans-Polyprenyl diphosphate + 1,4-Dihydroxy-2-naphthoate <=> Demethylmenaquinol + Diphosphate + CO2 (R10757, EC 2.5.1.74). Catalysed by 1,4-dihydroxy-2-naphthoate polyprenyltransferase: ECR091_21485.
9. Demethylmenaquinol => Menaquinol. Demethylmenaquinol + S-Adenosyl-L-methionine <=> Menaquinol + S-Adenosyl-L-homocysteine (R09736, EC 2.1.1.163). Catalysed by demethylmenaquinone methyltransferase / 2-methoxy-6-polyprenyl-1,4-benzoquinol methylase: ubiE (ECR091_01195).

[Reaction sequence 5]
1. Chorismate <=> 4-Hydroxybenzoate. 4-Hydroxybenzoate + Pyruvate <=> Chorismate (R01302, EC 4.1.3.40). Catalysed by chorismate lyase: ubiC (ECR091_01655).
2. 4-Hydroxybenzoate + all-trans-Polyprenyl diphosphate => 4-Hydroxy-3-polyprenylbenzoate. all-trans-Polyprenyl diphosphate + 4-Hydroxybenzoate <=> 4-Hydroxy-3-polyprenylbenzoate + Diphosphate (R05000, EC 2.5.1.39). Catalysed by 4-hydroxybenzoate polyprenyltransferase: ubiA (ECR091_01660).
3. 4-Hydroxy-3-polyprenylbenzoate => 2-Polyprenylphenol. 2-Polyprenylphenol + CO2 <=> 4-Hydroxy-3-polyprenylbenzoate (R04985, EC 4.1.1.98). Catalysed by 4-hydroxy-3-polyprenylbenzoate decarboxylase: ECR091_01235; flavin prenyltransferase: ECR091_15125, ECR091_16895.
4. 2-Polyprenylphenol => 2-Polyprenyl-6-hydroxyphenol. 2-Polyprenylphenol + NADPH + H+ + Oxygen <=> 2-Polyprenyl-6-hydroxyphenol + NADP+ + H2O (R08768, EC 1.14.13.240). Catalysed by 2-polyprenylphenol 6-hydroxylase: ECR091_17765.
5. 2-Polyprenyl-6-hydroxyphenol => 2-Polyprenyl-6-methoxyphenol. 2-Polyprenyl-6-hydroxyphenol + S-Adenosyl-L-methionine <=> 2-Polyprenyl-6-methoxyphenol + S-Adenosyl-L-homocysteine (R08769, EC 2.1.1.222). Catalysed by 2-polyprenyl-6-hydroxyphenyl methylase / 3-demethylubiquinone-9 3-methyltransferase: ECR091_14795.
6. 2-Polyprenyl-6-methoxyphenol => 2-Methoxy-6-all-trans-polyprenyl-1,4-benzoquinol. 2-Polyprenyl-6-methoxyphenol + Oxygen <=> 2-Methoxy-6-all-trans-polyprenyl-1,4-benzoquinol + H2O (R12658, EC 1.14.13.-). Catalysed by 2-octaprenyl-6-methoxyphenol hydroxylase: ECR091_17770.
7. 2-Methoxy-6-all-trans-polyprenyl-1,4-benzoquinol => 5-Methoxy-2-methyl-3-(all-trans-polyprenyl)benzene-1,4-diol. S-Adenosyl-L-methionine + 2-Methoxy-6-all-trans-polyprenyl-1,4-benzoquinol <=> S-Adenosyl-L-homocysteine + 5-Methoxy-2-methyl-3-(all-trans-polyprenyl)benzene-1,4-diol (R09737, EC 2.1.1.201). Catalysed by demethylmenaquinone methyltransferase / 2-methoxy-6-polyprenyl-1,4-benzoquinol methylase: ubiE.
8. 5-Methoxy-2-methyl-3-(all-trans-polyprenyl)benzene-1,4-diol => 3-Demethylubiquinol. 5-Methoxy-2-methyl-3-(all-trans-polyprenyl)benzene-1,4-diol + Reduced acceptor + Oxygen <=> 3-Demethylubiquinol + Acceptor + H2O (R12067, EC 1.14.99.60). Catalysed by 3-demethoxyubiquinol 3-hydroxylase: ubiF (ECR091_06160).
9. 3-Demethylubiquinol => Ubiquinol. S-Adenosyl-L-methionine + 3-Demethylubiquinol <=> S-Adenosyl-L-homocysteine + Ubiquinol (R12657, EC 2.1.1.64). Catalysed by 2-polyprenyl-6-hydroxyphenyl methylase / 3-demethylubiquinone-9 3-methyltransferase: ECR091_14795.

[Reaction sequence 6 (genes listed for only part of it)]
1. Sulfur-carrier protein => Adenylyl-[sulfur-carrier protein]. Sulfur-carrier protein + ATP <=> Adenylyl-[sulfur-carrier protein] + Diphosphate (R07459, EC 2.7.7.73). Catalysed by sulfur carrier protein ThiS adenylyltransferase: ECR091_01455.
2. Adenylyl-[sulfur-carrier protein] => Thiocarboxy-[sulfur-carrier protein]. [Enzyme]-S-sulfanylcysteine + Adenylyl-[sulfur-carrier protein] + Reduced acceptor <=> AMP + Thiocarboxy-[sulfur-carrier protein] + [Enzyme]-cysteine + Acceptor (R07461, EC 2.8.1.4). Catalysed by tRNA uracil 4-sulfurtransferase: ECR091_04885.
3. New starting compound: L-Tyrosine => Iminoglycine. L-Tyrosine + S-Adenosyl-L-methionine + Reduced acceptor <=> Iminoglycine + 4-Cresol + 5'-Deoxyadenosine + L-Methionine + Acceptor (R10246, EC 4.1.99.19). Catalysed by 2-iminoacetate synthase: thiH (ECR091_01440).
4. 1-Deoxy-D-xylulose 5-phosphate + Iminoglycine + Thiocarboxy-[sulfur-carrier protein] => 2-[(2R,5Z)-2-Carboxy-4-methylthiazol-5(2H)-ylidene]ethyl phosphate. 1-Deoxy-D-xylulose 5-phosphate + Iminoglycine + Thiocarboxy-[sulfur-carrier protein] <=> 2-[(2R,5Z)-2-Carboxy-4-methylthiazol-5(2H)-ylidene]ethyl phosphate + Sulfur-carrier protein + 2 H2O (R10247, EC 2.8.1.10). Catalysed by thiazole synthase: ECR091_01445.
5. 2-[(2R,5Z)-2-Carboxy-4-methylthiazol-5(2H)-ylidene]ethyl phosphate => 2-(2-Carboxy-4-methylthiazol-5-yl)ethyl phosphate. Reaction R09977. No gene is listed for this step.
6. New starting compound: Aminoimidazole ribotide => 4-Amino-2-methyl-5-(phosphooxymethyl)pyrimidine. Aminoimidazole ribotide + S-Adenosyl-L-methionine <=> 4-Amino-2-methyl-5-(phosphooxymethyl)pyrimidine + 5'-Deoxyadenosine + L-Methionine + Formate + CO (R03472, EC 4.1.99.17). Catalysed by phosphomethylpyrimidine synthase: ECR091_01465.
7. 4-Amino-2-methyl-5-(phosphooxymethyl)pyrimidine => 4-Amino-5-hydroxymethyl-2-methylpyrimidine diphosphate. ATP + 4-Amino-2-methyl-5-(phosphooxymethyl)pyrimidine <=> ADP + 4-Amino-5-hydroxymethyl-2-methylpyrimidine diphosphate (R04509, EC 2.7.4.7). Catalysed by hydroxymethylpyrimidine/phosphomethylpyrimidine kinase: ECR091_14245.
8. 4-Amino-5-hydroxymethyl-2-methylpyrimidine diphosphate + 2-(2-Carboxy-4-methylthiazol-5-yl)ethyl phosphate => Thiamin monophosphate. 4-Amino-5-hydroxymethyl-2-methylpyrimidine diphosphate + 2-(2-Carboxy-4-methylthiazol-5-yl)ethyl phosphate <=> Thiamin monophosphate + Diphosphate + CO2 (R10712, EC 2.5.1.3). Catalysed by thiamine-phosphate pyrophosphorylase: ECR091_01460.
9. Thiamin monophosphate => Thiamin diphosphate. ATP + Thiamin monophosphate <=> ADP + Thiamin diphosphate (R00617, EC 2.7.4.16). Catalysed by thiamine-monophosphate kinase: ECR091_04860.

[Reaction sequence 7]
1. L-Glutamyl-tRNA(Glu) => (S)-4-Amino-5-oxopentanoate. Reaction R04109 (hemA), as in step 2 of reaction sequence 1.
2. (S)-4-Amino-5-oxopentanoate => 5-Aminolevulinate. Reaction R02272 (ECR091_03965), as in step 3 of reaction sequence 1.
3. 5-Aminolevulinate => Porphobilinogen. Reaction R00036 (ECR091_04625), as in step 4 of reaction sequence 1.
4. Porphobilinogen => Hydroxymethylbilane. Reaction R00084 (hemC), as in step 5 of reaction sequence 1.
5. Hydroxymethylbilane => Uroporphyrinogen III. Reaction R03165 (hemD), as in step 6 of reaction sequence 1.
6. Uroporphyrinogen III => Precorrin 2. 2 S-Adenosyl-L-methionine + Uroporphyrinogen III <=> 2 S-Adenosyl-L-homocysteine + Precorrin 2 (R03194, EC 2.1.1.107). Catalysed by uroporphyrin-III C-methyltransferase / precorrin-2 dehydrogenase / sirohydrochlorin ferrochelatase: ECR091_16980, cysG (ECR091_20260); uroporphyrin-III C-methyltransferase: ECR091_01070.
7. Precorrin 2 => Sirohydrochlorin. Precorrin 2 + NAD+ <=> Sirohydrochlorin + NADH + H+ (R03947, EC 1.3.1.76). Catalysed by uroporphyrin-III C-methyltransferase / precorrin-2 dehydrogenase / sirohydrochlorin ferrochelatase: ECR091_16980, cysG.
8. Sirohydrochlorin => Siroheme. Siroheme + 2 H+ <=> Fe2+ + Sirohydrochlorin (R02864, EC 4.99.1.4). Catalysed by uroporphyrin-III C-methyltransferase / precorrin-2 dehydrogenase / sirohydrochlorin ferrochelatase: ECR091_16980, cysG.

[Reaction sequence 8]
1. Chorismate <=> 4-Hydroxybenzoate. Reaction R01302 (ubiC), as in step 1 of reaction sequence 5.
2. 4-Hydroxybenzoate + all-trans-Polyprenyl diphosphate => 4-Hydroxy-3-polyprenylbenzoate. Reaction R05000 (ubiA), as in step 2 of reaction sequence 5.
3. 4-Hydroxy-3-polyprenylbenzoate => 2-Polyprenylphenol. Reaction R04985 (ECR091_01235, ECR091_15125, ECR091_16895), as in step 3 of reaction sequence 5.
4. 2-Polyprenylphenol => 2-Polyprenyl-6-hydroxyphenol. 2-Polyprenylphenol + Prephenate + Acceptor <=> 2-Polyprenyl-6-hydroxyphenol + Phenylpyruvate + CO2 + Reduced acceptor (R13439, EC 1.97.1.15). Catalysed by 2-(all-trans-polyprenyl)phenol 6-hydroxylase (prephenate) UbiU: ECR091_19215; 2-(all-trans-polyprenyl)phenol 6-hydroxylase (prephenate) UbiV: ECR091_19220.
5. 2-Polyprenyl-6-hydroxyphenol => 2-Polyprenyl-6-methoxyphenol. Reaction R08769 (ECR091_14795), as in step 5 of reaction sequence 5.
6. 2-Polyprenyl-6-methoxyphenol => 2-Methoxy-6-all-trans-polyprenyl-1,4-benzoquinol. 2-Polyprenyl-6-methoxyphenol + Prephenate + Acceptor <=> 2-Methoxy-6-all-trans-polyprenyl-1,4-benzoquinol + Phenylpyruvate + CO2 + Reduced acceptor (R13440, EC 1.97.1.15). Catalysed by 2-(all-trans-polyprenyl)phenol 6-hydroxylase (prephenate) UbiU: ECR091_19215; 2-(all-trans-polyprenyl)phenol 6-hydroxylase (prephenate) UbiV: ECR091_19220.
7. 2-Methoxy-6-all-trans-polyprenyl-1,4-benzoquinol => 5-Methoxy-2-methyl-3-(all-trans-polyprenyl)benzene-1,4-diol. Reaction R09737 (ubiE), as in step 7 of reaction sequence 5.
8. 5-Methoxy-2-methyl-3-(all-trans-polyprenyl)benzene-1,4-diol => 3-Demethylubiquinol. 5-Methoxy-2-methyl-3-(all-trans-polyprenyl)benzene-1,4-diol + Prephenate + Acceptor <=> 3-Demethylubiquinol + Phenylpyruvate + CO2 + Reduced acceptor (R13441, EC 1.97.1.15). Catalysed by 2-(all-trans-polyprenyl)phenol 6-hydroxylase (prephenate) UbiU: ECR091_19215; 2-(all-trans-polyprenyl)phenol 6-hydroxylase (prephenate) UbiV: ECR091_19220.
9. 3-Demethylubiquinol => Ubiquinol. Reaction R12657 (ECR091_14795), as in step 9 of reaction sequence 5.

[Reaction sequence 9 (genes listed for only part of it)]
1. GTP => Formamidopyrimidine nucleoside triphosphate. GTP + H2O <=> Formamidopyrimidine nucleoside triphosphate (R00428, EC 3.5.4.16). Catalysed by GTP cyclohydrolase IA: folE (ECR091_14560).
2. Formamidopyrimidine nucleoside triphosphate => 2,5-Diaminopyrimidine nucleoside triphosphate. Formamidopyrimidine nucleoside triphosphate + H2O <=> 2,5-Diaminopyrimidine nucleoside triphosphate + Formate (R05046, EC 3.5.4.16). Catalysed by GTP cyclohydrolase IA: folE.
3. 2,5-Diaminopyrimidine nucleoside triphosphate <=> 2,5-Diamino-6-(5'-triphosphoryl-3',4'-trihydroxy-2'-oxopentyl)-amino-4-oxopyrimidine (R05048, EC 3.5.4.16). Catalysed by GTP cyclohydrolase IA: folE.
4. 2,5-Diamino-6-(5'-triphosphoryl-3',4'-trihydroxy-2'-oxopentyl)-amino-4-oxopyrimidine => 7,8-Dihydroneopterin 3'-triphosphate. 7,8-Dihydroneopterin 3'-triphosphate + H2O <=> 2,5-Diamino-6-(5'-triphosphoryl-3',4'-trihydroxy-2'-oxopentyl)-amino-4-oxopyrimidine (R04639, EC 3.5.4.16). Catalysed by GTP cyclohydrolase IA: folE.
5. 7,8-Dihydroneopterin 3'-triphosphate => Dihydroneopterin phosphate. 7,8-Dihydroneopterin 3'-triphosphate + H2O <=> Dihydroneopterin phosphate + Diphosphate (R04638, EC 3.6.1.67). Catalysed by dihydroneopterin triphosphate diphosphatase: nudB (ECR091_12960).
6. Dihydroneopterin phosphate => 7,8-Dihydroneopterin. Reaction R04621. No gene is listed for this step.
7. 7,8-Dihydroneopterin => 6-(Hydroxymethyl)-7,8-dihydropterin. 7,8-Dihydroneopterin <=> Glycolaldehyde + 6-(Hydroxymethyl)-7,8-dihydropterin (R03504, EC 4.1.2.25). Catalysed by 7,8-dihydroneopterin aldolase/epimerase/oxygenase: folB (ECR091_18670).
8. 6-(Hydroxymethyl)-7,8-dihydropterin => 6-Hydroxymethyl-7,8-dihydropterin diphosphate. ATP + 6-(Hydroxymethyl)-7,8-dihydropterin <=> AMP + 6-Hydroxymethyl-7,8-dihydropterin diphosphate (R03503, EC 2.7.6.3). Catalysed by 2-amino-4-hydroxy-6-hydroxymethyldihydropteridine diphosphokinase: ECR091_03905.
9. From the product of step 7: 6-(Hydroxymethyl)-7,8-dihydropterin => Dihydropteroate. 6-(Hydroxymethyl)-7,8-dihydropterin + 4-Aminobenzoate <=> Dihydropteroate + H2O (R03066, EC 2.5.1.15). Catalysed by dihydropteroate synthase: folP (ECR091_19310).
10. From the product of step 8: 6-Hydroxymethyl-7,8-dihydropterin diphosphate => Dihydropteroate. 6-Hydroxymethyl-7,8-dihydropterin diphosphate + 4-Aminobenzoate <=> Diphosphate + Dihydropteroate (R03067, EC 2.5.1.15). Catalysed by dihydropteroate synthase: folP.
11. Dihydropteroate => Dihydrofolate. ATP + Dihydropteroate + L-Glutamate <=> ADP + Orthophosphate + Dihydrofolate (R02237, EC 6.3.2.12, 6.3.2.17). Catalysed by dihydrofolate synthase / folylpolyglutamate synthase: ECR091_15145.

Name of this pathway: Biosynthesis of cofactors - Enterobacter hormaechei subsp. hoffmannii ECR091
KEGG pathway eclc01240
Class: Pathway map
